Organism: Rattus norvegicus
Category: Metabolite Pathway / Metabolic
Propagated by homology from SMP0024878

Description
A triglyceride (TG, triacylglycerol, TAG, or triacylglyceride) is an ester derived from glycerol and three fatty acids. Triglycerides are the main constituents of body fat in humans and other animals, as well as vegetable fat. They are also present in the blood to enable the bidirectional transference of adipose fat and blood glucose from the liver, and are a major component of human skin oils (Wikipedia). De novo biosynthesis of triglycerides is also known as the phosphatidic acid pathway, and it is mainly associated with the liver and adipose tissue. All membrane-localized enzymes are coloured dark green in the image. First, dihydroxyacetone phosphate (or glycerone phosphate) from glycolysis is used by the cytosolic enzyme glycerol-3-phosphate dehydrogenase [NAD(+)] to synthesize sn-glycerol 3-phosphate. Second, the mitochondrial outer membrane enzyme glycerol-3-phosphate acyltransferase esterifies an acyl-group to the sn-1 position of sn-glycerol 3-phosphate to form 1-acyl-sn-glycerol 3-phosphate (lysophosphatidic acid or LPA). The next three steps are localized to the endoplasmic reticulum membrane. The enzyme 1-acyl-sn-glycerol-3-phosphate acyltransferase converts LPA into phosphatidic acid (1,2-diacyl-sn-glycerol 3-phosphate) by esterifying an acyl-group to the sn-2 position of the glycerol backbone. Next, magnesium-dependent phosphatidate phosphatase catalyzes the conversion of phosphatidic acid into diacylglycerol. Last, the enzyme diacylglycerol O-acyltransferase synthesizes triacylglycerol from diacylglycerol and a fatty acyl-CoA.

Steps
1. NADH + Dihydroxyacetone phosphate + Hydrogen Ion => NAD + Glycerol 3-phosphate; catalyst: Glycerol-3-phosphate dehydrogenase [NAD(+)], cytoplasmic (Gpd1l)
2. Arachidonyl-CoA + Glycerol 3-phosphate => Coenzyme A + LPA(20:4(5Z,8Z,11Z,14Z)/0:0); catalyst: Glycerol-3-phosphate acyltransferase 2, mitochondrial (Gpat2)
3. Transport: LPA(20:4(5Z,8Z,11Z,14Z)/0:0) [Mitochondrial Outer Membrane] => LPA(20:4(5Z,8Z,11Z,14Z)/0:0) [Endoplasmic Reticulum Membrane]
4. LPA(20:4(5Z,8Z,11Z,14Z)/0:0) + Arachidonyl-CoA => Coenzyme A + PA(20:4(5Z,8Z,11Z,14Z)/20:4(5Z,8Z,11Z,14Z)); catalyst: 1-acylglycerol-3-phosphate O-acyltransferase 1
5. Water + PA(20:4(5Z,8Z,11Z,14Z)/20:4(5Z,8Z,11Z,14Z)) => Phosphate + DG(20:4(5Z,8Z,11Z,14Z)/20:4(5Z,8Z,11Z,14Z)/0:0); catalyst: Lipin 2
6. Docosadienoyl-CoA + DG(20:4(5Z,8Z,11Z,14Z)/20:4(5Z,8Z,11Z,14Z)/0:0) => Coenzyme A + TG(20:4(5Z,8Z,11Z,14Z)/20:4(5Z,8Z,11Z,14Z)/22:2(13Z,16Z)); catalyst: Diacylglycerol O-acyltransferase (Dgat1)

Linked pathways
Glycolysis via Dihydroxyacetone phosphate

Proteins
Glycerol-3-phosphate dehydrogenase [NAD(+)] (Gpd1l, D3ZAP9); Glycerol-3-phosphate acyltransferase 2, mitochondrial (Gpat2, D3ZI76); 1-acylglycerol-3-phosphate O-acyltransferase 1; Lipin 2; Diacylglycerol O-acyltransferase 1 (Dgat1, Q9ERM3)

Metabolites
Arachidonyl-CoA; Coenzyme A; DG(20:4(5Z,8Z,11Z,14Z)/20:4(5Z,8Z,11Z,14Z)/0:0); Dihydroxyacetone phosphate; Docosadienoyl-CoA; Glycerol 3-phosphate; Hydrogen Ion; LPA(20:4(5Z,8Z,11Z,14Z)/0:0); NAD; NADH; PA(20:4(5Z,8Z,11Z,14Z)/20:4(5Z,8Z,11Z,14Z)); Phosphate; TG(20:4(5Z,8Z,11Z,14Z)/20:4(5Z,8Z,11Z,14Z)/22:2(13Z,16Z)); Water

References
PMID 15057822, PMID 22673903

Pathway: De Novo Triacylglycerol Biosynthesis TG(20:4(5Z,8Z,11Z,14Z)/20:4(5Z,8Z,11Z,14Z)/22:2(13Z,16Z)) (SMP0092066, PW093087)